Vitamin B6 metabolism in Caulobacter vibrioides CB15
Subsystem of Caulobacter crescentus CB15 (ModelSEED/ProjectNotebooks), a genome-scale metabolic model of Caulobacter vibrioides CB15. It holds 12 reactions and 8 genes.
The model file names no subsystems; reactions are grouped by the subsystem or pathway that their identifiers have in BiGG, VMH, KEGG or MetaCyc, so a group may be only a fragment of its pathway.

reaction | equation | compartment | EC | gene rule | PMID
rxn01807: ATP:pyridoxal 5'-phosphotransferase | ATP + PM <=> ADP + Pyridoxamine phosphate | cytosol | 2.7.1.35 | peg_255 | -
rxn00208: Pyridoxamine-5'-phosphate:oxygen oxidoreductase (deaminating) | H2O + O2 + Pyridoxamine phosphate => NH3 + H2O2 + Pyridoxal phosphate | cytosol | 1.4.3.5 | peg_914 | -
rxn00124: ATP:pyridoxal 5'-phosphotransferase | ATP + Pyridoxal <=> ADP + Pyridoxal phosphate | cytosol | 2.7.1.35 | peg_255 | -
rxn03446: O-Phospho-4-hydroxy-L-threonine phospho-lyase (adding water) | 4-(Phosphonooxy)-threonine + H2O => Phosphate + H+ + 4-Hydroxy-L-threonine | cytosol | 4.2.3.1 | peg_3373 | -
rxn03445: O-Phospho-4-hydroxy-L-threonine:2-oxoglutarate aminotransferase | 4-(Phosphonooxy)-threonine + 2-Oxoglutarate <=> L-Glutamate + 2-Oxo-3-hydroxy-4-phosphobutanoate | cytosol | 2.6.1.52 | peg_3190 | -
rxn02939: 4-phospho-D-erythronate:NAD+ 2-oxidoreductase | NAD + 4-Phosphoerythronate <=> NADH + H+ + 2-Oxo-3-hydroxy-4-phosphobutanoate | cytosol | 1.1.1.290 | GAP | -
rxn03951: NAD-dependent threonine 4-phosphate dehydrogenase | 4-(Phosphonooxy)-threonine + NAD <=> NADH + H+ + 2-Amino-3-oxo-4-phosphonooxybutyrate | cytosol | 1.1.1.262 | peg_1676 | -
rxn05116 | H+ + 2-Amino-3-oxo-4-phosphonooxybutyrate => 3-Amino-2-oxopropyl phosphate + CO2 | cytosol | - | none (spontaneous) | -
rxn04070: pyridoxine 5'-phosphate synthase | 1-deoxy-D-xylulose5-phosphate + 3-Amino-2-oxopropyl phosphate => Phosphate + 2 H2O + 2 H+ + Pyridoxine phosphate | cytosol | 2.6.99.2 | peg_1548 | -
rxn00209: Pyridoxine 5-phosphate:oxygen oxidoreductase (deaminating) | O2 + Pyridoxine phosphate => H2O2 + Pyridoxal phosphate | cytosol | 1.4.3.5 | peg_914 | -
rxn01396: ATP:pyridoxal 5'-phosphotransferase | ATP + Pyridoxol <=> ADP + Pyridoxine phosphate | cytosol | 2.7.1.-, 2.7.1.35 | peg_255 | -
rxn01331: D-erythrose 4-phosphate:NAD+ oxidoreductase | NAD + H2O + D-Erythrose4-phosphate <=> NADH + 2 H+ + 4-Phosphoerythronate | cytosol | 1.2.1.72 | peg_3222 | -